SRR9206305.asm1 (Gibbons-Lab/2021_microbiome_course_data): Carbohydrate Metabolism
Organism: an organism or community that the file does not name
8 reactions and 5 genes.
The model file names no subsystems; reactions are grouped by the subsystem or pathway that their identifiers have in BiGG, VMH, KEGG or MetaCyc, so a group may be only a fragment of its pathway.

reaction | equation | compartment | EC | gene rule | PMID
Acetate CoA ligase AMP-forming | Acetate + ATP => Acetyl adenylate + Diphosphate | cytosol | - | k141_248_80 | -
Acetyl adenylate CoA ligase AMP-forming | Acetyl adenylate + CoA <=> Acetyl-CoA + AMP | cytosol | - | k141_248_80 | -
Alpha-D-Glucose 1-epimerase | D-Glucose <=> Beta-D-Glucose | cytosol | - | - | -
ATP D-glucose 6-phosphotransferase | ATP + Beta-D-Glucose => ADP + Beta D glucose 6 phosphate + H+ | cytosol | - | k141_263_5 | -
Gluconokinase | ATP + D-Gluconate => 6-Phospho-D-gluconate + ADP + H+ | cytosol | - | k141_270_70 | -
Aldose 1-epimerase | Alpha D-glucose <=> D-Glucose | cytosol | 5.1.3.3 | k141_62_20 | -
Hexokinase (D-glucose:ATP) | ATP + D-Glucose => ADP + D-Glucose 6-phosphate + H+ | cytosol | - | k141_263_5 | -
Ribokinase reversible | ATP + D-Ribose => ADP + Alpha-D-Ribose 5-phosphate + H+ | cytosol | - | k141_211_27 | -